GCF_902166045.1 (pascalaldo/bigg_models_data): Carbohydrates and related molecules
Organism: an organism or community that the file does not name
9 reactions and 9 genes.
The model file names no subsystems; reactions are grouped by the subsystem or pathway that their identifiers have in BiGG, VMH, KEGG or MetaCyc, so a group may be only a fragment of its pathway.

reaction | equation | compartment | EC | gene rule | PMID
ARABRr: Arabinose reductase | L-Arabinose + H+ + NADPH <-> L Arabinitol + NADP+ | cytosol | 1.1.1.2, 1.1.1.21 | CLOINNGCF_902166045_19110 | -
BG_CELLB: Beta glucosidase  cellobiose | Cellobiose + H2O -> 2 D-Glucose | extracellular space | 3.2.1.21, 3.2.1.74 | CLOINNGCF_902166045_10955 or CLOINNGCF_902166045_19190 | -
BG_MADG: Beta glucosidase  methyl alpha D glucoside | H2O + Alpha Methyl D glucoside -> D-Glucose + Methanol | extracellular space | 3.2.1.21 | CLOINNGCF_902166045_19190 | -
BG_MBDG: Beta glucosidase | H2O + Beta Methylglucoside -> D-Glucose + Methanol | extracellular space | 3.2.1.21 | CLOINNGCF_902166045_19190 | -
GLXCBL: Glyoxalate carboligase | 2 Glyoxylate + H+ -> 2 Hydroxy 3 oxopropanoate + CO2 | cytosol | 4.1.1.47 | - | -
HOXPRx: 2 hydroxy 3 oxopropionate reductase  NAD | (R)-Glycerate + NAD+ <-> 2 Hydroxy 3 oxopropanoate + H+ + NADH | cytosol | 1.1.1.60 | CLOINNGCF_902166045_23700 | -
INSCR: Inositol catabolic reactions  lumped | 2-Inosose + ATP -> ADP + Dihydroxyacetone phosphate + 2 H+ + Malonate semialdehyde | cytosol | - | CLOINNGCF_902166045_03285 | -
PGMT_B: B phosphoglucomutase | Beta D glucose 6 phosphate <-> Beta D Glucose 1 phosphate | cytosol | 5.4.2.6 | CLOINNGCF_902166045_03070 | -
S6PG: Salicin 6 phosphate glucohydrolase | H2O + Salicin 6-phosphate -> 2 Hydroxymethyl phenol + D-Glucose 6-phosphate | cytosol | 3.2.1.86 | CLOINNGCF_902166045_07870 or CLOINNGCF_902166045_18380 or CLOINNGCF_902166045_19575 or (CLOINNGCF_902166045_07870 and CLOINNGCF_902166045_19575) | -

Genes: CLOINNGCF_902166045_19110, CLOINNGCF_902166045_10955, CLOINNGCF_902166045_19190, CLOINNGCF_902166045_23700, CLOINNGCF_902166045_03285, CLOINNGCF_902166045_03070, CLOINNGCF_902166045_07870, CLOINNGCF_902166045_18380, CLOINNGCF_902166045_19575